Aminobenzoate degradation in Streptococcus suis
Subsystem of 1307.4627 (emmamglass/PATHGENN), a genome-scale metabolic model of Streptococcus suis. It holds 5 reactions and 7 genes.
The model file names no subsystems; reactions are grouped by the subsystem or pathway that their identifiers have in BiGG, VMH, KEGG or MetaCyc, so a group may be only a fragment of its pathway.
The model names genes by KEGG entries, such as vei:Veis_0353. These are probably homologs, not this organism's own genes.

1. Acylamide aminohydrolase, EC 3.5.1.4
   Benzamide + H2O → Benzoate + NH3  (cytosol)
   Genes: vei:Veis_0353 or lagg:B0E33_10030 or ssut:TL13_0337

2. 4-Nitrophenylphosphatase, EC 3.1.3.1, 3.1.3.2, 3.1.3.41
   4-Nitrophenyl phosphate + H2O ⇌ PNP + Phosphate  (cytosol)
   Genes: ssut:TL13_1249

3. Benzoyl phosphate phosphohydrolase, EC 3.6.1.7
   Benzoyl phosphate + H2O → Phosphate + H+ + Benzoate  (cytosol)
   Genes: srp:SSUST1_1602

4. (S)-2-Hydroxy-2-Phenylacetate:Acceptor 2-Oxidoreductase, EC 1.1.99.31
   (S)-Mandelate + FMN ⇌ Benzoylformate + FMNH2  (cytosol)
   Genes: bhm:D558_0941

5. vanillin:NAD oxidoreductase, EC 1.2.1.67
   Vanillin + H2O + NAD ⇌ Vanillate + NADH + 2 H+  (cytosol)
   Genes: pstg:E8M01_18255

Genes: vei:Veis_0353, lagg:B0E33_10030, ssut:TL13_0337, ssut:TL13_1249, srp:SSUST1_1602, bhm:D558_0941, pstg:E8M01_18255